Bacteroides vulgatus ERR1022358 (petemeng/metagenomics-best-practices): Pyrimidine synthesis
Organism: an organism or community that the file does not name
12 reactions and 2 genes.
The model file names no subsystems; reactions are grouped by the subsystem or pathway that their identifiers have in BiGG, VMH, KEGG or MetaCyc, so a group may be only a fragment of its pathway.

- Orotate + 5-Phospho-alpha-D-ribose 1-diphosphate -> Orotidine 5-phosphate + Diphosphate in the cytosol. Orotidine-5-phosphate pyrophosphate phosphoribosyltransferase (EC 2.4.2.10), encoded by ERR1022358.contigs.RAST.CDS.4450. MetaNetX MNXR69599.
- Cytidine + dCTP -> CMP + dCDP + H+ in the cytosol. cytidine kinase (dCTP:Cytidine) (EC 2.7.1.48), encoded by ERR1022358.contigs.RAST.CDS.2867. MetaNetX MNXR73903.
- Cytidine + dUTP -> CMP + dUDP + H+ in the cytosol. cytidine kinase (dUTP:Cytidine) (EC 2.7.1.48), encoded by ERR1022358.contigs.RAST.CDS.2867. MetaNetX MNXR73904.
- Cytidine + dATP -> CMP + dADP + H+ in the cytosol. cytidine kinase (dATP:Cytidine) (EC 2.7.1.48), encoded by ERR1022358.contigs.RAST.CDS.2867. MetaNetX MNXR59265.
- Cytidine + dGTP -> CMP + dGDP + H+ in the cytosol. cytidine kinase (dGTP:Cytidine) (EC 2.7.1.48), encoded by ERR1022358.contigs.RAST.CDS.2867. MetaNetX MNXR73843.
- Cytidine + dTTP -> CMP + dTDP + H+ in the cytosol. cytidine kinase (dTTP:Cytidine) (EC 2.7.1.48), encoded by ERR1022358.contigs.RAST.CDS.2867. MetaNetX MNXR73844.
- Uridine + UTP -> H+ + UDP + UMP in the cytosol. uridine kinase (UTP:Uridine) (EC 2.7.1.48), encoded by ERR1022358.contigs.RAST.CDS.2867. MetaNetX MNXR73712.
- dCTP + Uridine -> dCDP + H+ + UMP in the cytosol. uridine kinase (dCTP:Uridine) (EC 2.7.1.48), encoded by ERR1022358.contigs.RAST.CDS.2867. MetaNetX MNXR73895.
- dUTP + Uridine -> dUDP + H+ + UMP in the cytosol. uridine kinase (dUTP:Uridine) (EC 2.7.1.48), encoded by ERR1022358.contigs.RAST.CDS.2867. MetaNetX MNXR73896.
- dATP + Uridine -> dADP + H+ + UMP in the cytosol. uridine kinase (dATP:Uridine) (EC 2.7.1.48), encoded by ERR1022358.contigs.RAST.CDS.2867. MetaNetX MNXR59266.
- dGTP + Uridine -> dGDP + H+ + UMP in the cytosol. uridine kinase (dGTP:Uridine) (EC 2.7.1.48), encoded by ERR1022358.contigs.RAST.CDS.2867. MetaNetX MNXR73814.
- dTTP + Uridine -> dTDP + H+ + UMP in the cytosol. uridine kinase (dTTP:Uridine) (EC 2.7.1.48), encoded by ERR1022358.contigs.RAST.CDS.2867. MetaNetX MNXR73845.

Genes: ERR1022358.contigs.RAST.CDS.4450, ERR1022358.contigs.RAST.CDS.2867